One subsystem of KBase model GCF_000023145.1, a genome-scale metabolic model of Corynebacterium kroppenstedtii DSM 44385: 4 reactions and 6 genes.
The model file names no subsystems; reactions are grouped by the subsystem or pathway that their identifiers have in BiGG, VMH, KEGG or MetaCyc, so a group may be only a fragment of its pathway.

- 3-Hydroxypropanoyl-CoA <-> H2O + Acrylyl-CoA in the cytosol. 3-Hydroxypropionyl-CoA hydro-lyase (EC 4.2.1.116, 4.2.1.17), encoded by CKROP_RS02055 and CKROP_RS02215 and CKROP_RS02830.
- L-Aspartate + H+ -> CO2 + beta-Alanine in the cytosol. L-aspartate 1-carboxy-lyase (beta-alanine-forming) (EC 4.1.1.11, 4.1.1.15), no gene assigned.
- NADH + 2 H+ + beta-Alanine <-> H2O + NAD + 3-Aminopropanal in the cytosol. 3-aminopropanal:NAD+ oxidoreductase (EC 1.2.1.-, 1.2.1.19, 1.2.1.3), encoded by CKROP_RS00715 and CKROP_RS00895.
- ATP + beta-Alanine + Pantoate -> PPi + AMP + 2 H+ + PAN in the cytosol. (R)-Pantoate:beta-alanine ligase (AMP-forming) (EC 6.3.2.1), encoded by panC [CKROP_RS08130].

Genes: CKROP_RS02055, CKROP_RS02215, CKROP_RS02830, CKROP_RS00715, CKROP_RS00895, panC

Subsystem: beta-Alanine metabolism